Aflatoxin biosynthesis in Burkholderia cepacia GG4
Subsystem of Path2Models BMID000000142281, a genome-scale metabolic model of Burkholderia cepacia GG4. It holds 1 reaction and 4 genes.
The model assigns no subsystems; reactions are grouped by the KEGG pathway of their KEGG reaction, so a group may be only a fragment of its pathway. Arrows are two-way because the pipeline did not curate directions.

reaction | equation | compartment | EC | gene rule | PMID
Acetyl-CoA:carbon-dioxide ligase (ADP-forming) | H(+) + malonyl-CoA(5-) + ADP + phosphate ⇌ acetyl-CoA(4-) + ATP + bicarbonate | intracellular | 6.4.1.2 | GEM_1353 or GEM_2916 or GEM_2917 or GEM_4800 | -